L-tryptophan degradation VI (via tryptamine) in an organism or community that the file does not name
Subsystem of GCA_000828055.2 (dienerlab/2026_strain_course), a genome-scale metabolic model of an organism or community that the file does not name. It holds 19 reactions and 3 genes.

reaction | equation | compartment | EC | gene rule | PMID
rxn01564_c0: Tryptamine:oxygen oxidoreductase(deaminating)(flavin-containing) | H2O + O2 + Tryptamine -> NH3 + H2O2 + Indoleacetaldehyde | cytosol | 1.4.3.21, 1.4.3.4 | CP010523_2_1428 or CP010523_2_2793 or CP010523_2_4527 | -
rxn11964_c0: indole-3-acetaldehyde:oxygen oxidoreductase | H2O + O2 + Indoleacetaldehyde -> H+ + H2O2 + Indoleacetate | cytosol | 1.2.3.7 | - | -
rxn01715_c0: Tyramine:oxygen oxidoreductase(deaminating)(flavin-containing) | H2O + O2 + Tyramine -> NH3 + H2O2 + 4-Hydroxyphenylacetaldehyde | cytosol | 1.4.3.21, 1.4.3.4 | CP010523_2_1428 or CP010523_2_2793 or CP010523_2_4527 | -
rxn01833_c0: Aminoacetone:oxygen oxidoreductase(deaminating)(flavin-containing) | H2O + O2 + Aminoacetone -> NH3 + H2O2 + 2-Oxopropanal | cytosol | 1.4.3.21, 1.4.3.4 | CP010523_2_1428 or CP010523_2_2793 or CP010523_2_4527 | -
rxn01836_c0: 4-[(1R)-2-Amino-1-hydroxyethyl]-1,2-benzenediol:oxygen oxidoreductase(deaminating)(flavin-containing) | H2O + O2 + Arterenol -> NH3 + H2O2 + 3,4-Dihydroxymandelaldehyde | cytosol | 1.4.3.21, 1.4.3.4 | CP010523_2_1428 or CP010523_2_2793 or CP010523_2_4527 | -
rxn01903_c0: Phenethylamine:oxygen oxidoreductase (deaminating) | H2O + O2 + Phenethylamine -> NH3 + H2O2 + alpha-Tolualdehyde | cytosol | 1.4.3.21, 1.4.3.4 | CP010523_2_1428 or CP010523_2_2793 or CP010523_2_4527 | -
rxn02081_c0: 5-Hydroxytryptamine:oxygen oxidoreductase(deaminating)(flavin-containing) | H2O + O2 + Serotonin -> NH3 + H2O2 + 5-Hydroxyindoleacetaldehyde | cytosol | 1.4.3.21, 1.4.3.4 | CP010523_2_1428 or CP010523_2_2793 or CP010523_2_4527 | -
rxn02087_c0: 4-[(1R)-1-Hydroxy-2-(methylamino)ethyl]-1,2-benzenediol:oxygen oxidoreductase(deaminating)(flavin-containing) | H2O + O2 + L-Adrenaline -> H2O2 + 3,4-Dihydroxymandelaldehyde + Methanamine | cytosol | 1.4.3.21, 1.4.3.4 | CP010523_2_1428 or CP010523_2_2793 or CP010523_2_4527 | -
rxn02826_c0: N-Acetylputrescine:oxygen oxidoreductase(deaminating)(flavin-containing) | H2O + O2 + N-Acetylputrescine -> NH3 + H2O2 + N4-Acetylaminobutanal | cytosol | 1.4.3.21, 1.4.3.4 | CP010523_2_1428 or CP010523_2_2793 or CP010523_2_4527 | -
rxn02993_c0: 4-(2-Aminoethyl)-1,2-benzenediol:oxygen oxidoreductase(deaminating)(flavin-containing) | H2O + O2 + Dopamine -> NH3 + H2O2 + Protocatechuatealdehyde | cytosol | 1.4.3.21, 1.4.3.4 | CP010523_2_1428 or CP010523_2_2793 or CP010523_2_4527 | -
rxn03195_c0: N-Methylhistamine:oxygen oxidoreductase (deaminating) (copper-containing) | H2O + O2 + 3-Methylhistamine -> NH3 + H2O2 + Methylimidazoleacetaldehyde | cytosol | 1.4.3.21, 1.4.3.4 | CP010523_2_1428 or CP010523_2_2793 or CP010523_2_4527 | -
rxn03342_c0: 3-Methoxytyramine:oxygen oxidoreductase (deaminating) (copper-containing) | H2O + O2 + 3-Methoxytyramine -> NH3 + H2O2 + 3-Methoxy-4-hydroxyphenylacetaldehyde | cytosol | 1.4.3.21, 1.4.3.4 | CP010523_2_1428 or CP010523_2_2793 or CP010523_2_4527 | -
rxn03345_c0: L-Normetanephrine:oxygen oxidoreductase (deaminating) (copper-containing) | H2O + O2 + L-Normetanephrine -> NH3 + H2O2 + 3-Methoxy-4-hydroxyphenylglycolaldehyde | cytosol | 1.4.3.21, 1.4.3.4 | CP010523_2_1428 or CP010523_2_2793 or CP010523_2_4527 | -
rxn03346_c0: L-Metanephrine:oxygen oxidoreductase (deaminating) (flavin-containing) | H2O + O2 + L-Metanephrine -> H2O2 + Methanamine + 3-Methoxy-4-hydroxyphenylglycolaldehyde | cytosol | 1.4.3.21, 1.4.3.4 | CP010523_2_1428 or CP010523_2_2793 or CP010523_2_4527 | -
rxn03358_c0: 3-Hydroxykynurenamine:oxygen oxidoreductase(deaminating)(flavin-containing) | O2 + 3-Hydroxykynurenamine -> NH3 + H2O2 + Quinoline-4,8-diol | cytosol | 1.4.3.21, 1.4.3.4 | CP010523_2_1428 or CP010523_2_2793 or CP010523_2_4527 | -
rxn03359_c0: 5-Hydroxykynurenamine:oxygen oxidoreductase(deaminating)(flavin-containing) | O2 + 5-Hydroxykynurenamine -> NH3 + H2O2 + Quinoline-4,6-diol | cytosol | 1.4.3.21, 1.4.3.4 | CP010523_2_1428 or CP010523_2_2793 or CP010523_2_4527 | -
rxn11875_c0: didemethylcitalopram:oxygen oxidoreductase(deaminating)(flavin-containing) | H2O + O2 + Didemethylcitalopram -> NH3 + H2O2 + Citalopram aldehyde | cytosol | 1.4.3.21, 1.4.3.4 | CP010523_2_1428 or CP010523_2_2793 or CP010523_2_4527 | -
rxn12038_c0: Citalopram:oxygen oxidoreductase(deaminating)(flavin-containing) | H2O + O2 + Citalopram -> H2O2 + Citalopram aldehyde + (CH3)2NH | cytosol | 1.4.3.21, 1.4.3.4 | CP010523_2_1428 or CP010523_2_2793 or CP010523_2_4527 | -
rxn12039_c0: Demethylcitalopram:oxygen oxidoreductase(deaminating)(flavin-containing) | H2O + O2 + Demethylcitalopram -> H2O2 + Methanamine + Citalopram aldehyde | cytosol | 1.4.3.21, 1.4.3.4 | CP010523_2_1428 or CP010523_2_2793 or CP010523_2_4527 | -

Genes: CP010523_2_1428, CP010523_2_2793, CP010523_2_4527